AGORA2 Pseudomonas putida F1: Galactose metabolism
Organism: Pseudomonas putida F1
3 reactions and 5 genes.
Reactions are grouped by the subsystem they have in other AGORA2 strains.

1. 2-dehydro-3-deoxy-6-phosphogalactonate aldolase (DDPGALA), EC 4.1.2.21
   2-Dehydro-3-deoxy-D-galactonate 6-phosphate ⇌ Glyceraldehyde 3-phosphate + Pyruvate  (cytoplasm)
   Genes: g.1033.peg.3990
   MetaNetX MNXR55208

2. UTP-Glucose-1-Phosphate Uridylyltransferase (GALU), EC 2.7.7.9
   D-Glucose 1-phosphate + proton + UTP ⇌ Diphosphate + UDPglucose  (cytoplasm)
   Genes: g.1033.peg.1794
   MetaNetX MNXR69105

3. UDPglucose 4-Epimerase (UDPG4E), EC 5.1.3.2
   UDPglucose ⇌ UDP-D-galactose(2-)  (cytoplasm)
   Genes: g.1033.peg.4944 or g.1033.peg.3353 or g.1033.peg.1372
   KEGG R00291; MetaNetX MNXR105057